De Novo Triacylglycerol Biosynthesis TG(22:0/22:5(7Z,10Z,13Z,16Z,19Z)/24:0) (SMP0077023, PW078039)

Organism: Bos taurus
Category: Metabolite Pathway / Metabolic
Propagated by homology from SMP0020029

Reactions:
1. NADH + Dihydroxyacetone phosphate + Hydrogen Ion => NAD + Glycerol 3-phosphate; enzyme: Glycerol-3-phosphate dehydrogenase [NAD(+)], cytoplasmic (GPD1)
2. Docosanoyl-CoA + Glycerol 3-phosphate => Coenzyme A + LPA(22:0/0:0); enzyme: Dihydroxyacetone phosphate acyltransferase (GNPAT)
3. Transport: LPA(22:0/0:0) [Mitochondrial Outer Membrane] => LPA(22:0/0:0) [Endoplasmic Reticulum Membrane]
4. Clupanodonoyl-CoA + LPA(22:0/0:0) => Coenzyme A + PA(22:0/22:5(7Z,10Z,13Z,16Z,19Z)); enzyme: 1-acyl-sn-glycerol-3-phosphate acyltransferase alpha (AGPAT1)
5. Water + PA(22:0/22:5(7Z,10Z,13Z,16Z,19Z)) => DG(22:0/22:5(7Z,10Z,13Z,16Z,19Z)/0:0) + Phosphate; enzyme: Lipin 1 (LPIN1)
6. Tetracosanoyl-CoA + DG(22:0/22:5(7Z,10Z,13Z,16Z,19Z)/0:0) => Coenzyme A + TG(22:0/22:5(7Z,10Z,13Z,16Z,19Z)/24:0); enzyme: Diacylglycerol O-acyltransferase 1 (DGAT1)

Linked pathways:
Glycolysis via Dihydroxyacetone phosphate

Proteins:
Glycerol-3-phosphate dehydrogenase [NAD(+)], cytoplasmic (GPD1, Q5EA88); Dihydroxyacetone phosphate acyltransferase (GNPAT, A4IF87); Lipin 1 (LPIN1, E1BPE8); Diacylglycerol O-acyltransferase 1 (DGAT1, Q8MK44); 1-acyl-sn-glycerol-3-phosphate acyltransferase alpha (AGPAT1, Q95JH2)

Metabolites:
Clupanodonoyl-CoA; Coenzyme A; DG(22:0/22:5(7Z,10Z,13Z,16Z,19Z)/0:0); Dihydroxyacetone phosphate; Docosanoyl-CoA; Glycerol 3-phosphate; Hydrogen Ion; LPA(22:0/0:0); NAD; NADH; PA(22:0/22:5(7Z,10Z,13Z,16Z,19Z)); Phosphate; TG(22:0/22:5(7Z,10Z,13Z,16Z,19Z)/24:0); Tetracosanoyl-CoA; Water

Summary:
A triglyceride (TG, triacylglycerol, TAG, or triacylglyceride) is an ester derived from glycerol and three fatty acids. Triglycerides are the main constituents of body fat in humans and other animals, as well as vegetable fat. They are also present in the blood to enable the bidirectional transference of adipose fat and blood glucose from the liver, and are a major component of human skin oils (Wikipedia). De novo biosynthesis of triglycerides is also known as the phosphatidic acid pathway, and it is mainly associated with the liver and adipose tissue. All membrane-localized enzymes are coloured dark green in the image. First, dihydroxyacetone phosphate (or glycerone phosphate) from glycolysis is used by the cytosolic enzyme glycerol-3-phosphate dehydrogenase [NAD(+)] to synthesize sn-glycerol 3-phosphate. Second, the mitochondrial outer membrane enzyme glycerol-3-phosphate acyltransferase esterifies an acyl-group to the sn-1 position of sn-glycerol 3-phosphate to form 1-acyl-sn-glycerol 3-phosphate (lysophosphatidic acid or LPA). The next three steps are localized to the endoplasmic reticulum membrane. The enzyme 1-acyl-sn-glycerol-3-phosphate acyltransferase converts LPA into phosphatidic acid (1,2-diacyl-sn-glycerol 3-phosphate) by esterifying an acyl-group to the sn-2 position of the glycerol backbone. Next, magnesium-dependent phosphatidate phosphatase catalyzes the conversion of phosphatidic acid into diacylglycerol. Last, the enzyme diacylglycerol O-acyltransferase synthesizes triacylglycerol from diacylglycerol and a fatty acyl-CoA.

References:
PMID 8944226, PMID 16305752, PMID 11860120, PMID 19393038, PMID 11827942, PMID 12077321